One subsystem of Gut microbiome atlas model msp_0236, a genome-scale metabolic model of [Eubacterium] ventriosum (metagenomic species pangenome msp_0236): 5 reactions.
The model file names no subsystems; reactions are grouped by the subsystem or pathway that their identifiers have in BiGG, VMH, KEGG or MetaCyc, so a group may be only a fragment of its pathway.

1. 1,2-Dichloroethane halidohydrolase, EC 3.8.1.5
   H2O + Dutch liquid <-> H+ + Cl- + 2-Chloroethanol  (cytosol)

2. trans-1,3-Dichloropropene chlorohydrolase, EC 3.8.1.5
   H2O + trans-1,3-Dichloropropene <-> H+ + Cl- + trans-3-Chloro-2-propene-1-ol  (cytosol)

3. cis-1,3-Dichloropropene chlorohydrolase, EC 3.8.1.5
   H2O + cis-1,3-Dichloropropene <-> H+ + Cl- + cis-3-Chloro-2-propene-1-ol  (cytosol)

4. cis-3-Chloro-2-propene-1-ol:NAD+ oxidoreductase, EC 1.1.1.1
   NAD + cis-3-Chloro-2-propene-1-ol <-> NADH + H+ + cis-3-Chloroallyl aldehyde  (cytosol)

5. trans-3-Chloro-2-propene-1-ol:NAD+ oxidoreductase, EC 1.1.1.1
   NAD + trans-3-Chloro-2-propene-1-ol <-> NADH + H+ + 3-Chloroallyl aldehyde  (cytosol)

Subsystem: Chloroalkane and chloroalkene degradation